Terpenoid backbone biosynthesis in Schleiferilactobacillus perolens DSM 12744
Subsystem of Lactobacillus perolens DSM 12744 (Tjmoutinho/Lactobacillus), a genome-scale metabolic model of Schleiferilactobacillus perolens DSM 12744. It holds 10 reactions and 10 genes.
The model file names no subsystems; reactions are grouped by the subsystem or pathway that their identifiers have in BiGG, VMH, KEGG or MetaCyc, so a group may be only a fragment of its pathway.

1. ATP:4-(Cytidine 5'-diphospho)-2-C-methyl-D-erythritol 2-phosphotransferase, EC 2.7.1.148
   ATP + 4--cytidine5-diphospho-2-C-methyl-D-erythritol <-> ADP + H+ + 2-phospho-4--cytidine5-diphospho-2-C-methyl-D-erythritol  (cytosol)
   Genes: 1423792_._3_._peg_._591

2. ATP:(R)-mevalonate 5-phosphotransferase, EC 2.7.1.36
   ATP + Mevalonic acid <-> ADP + H+ + 5-phosphomevalonate  (cytosol)
   Genes: 1423792_._3_._peg_._1226 or (1423792_._3_._peg_._1603 or 1423792_._3_._peg_._235)

3. ATP:(R)-5-phosphomevalonate phosphotransferase, EC 2.7.4.2
   ATP + H+ + 5-phosphomevalonate <-> ADP + 5-diphosphomevalonate  (cytosol)
   Genes: 1423792_._3_._peg_._3042

4. ATP:(R)-5-diphosphomevalonate carboxy-lyase (adding ATP; isopentenyl-diphosphate-forming), EC 4.1.1.33
   ATP + 5-diphosphomevalonate -> ADP + Phosphate + CO2 + Isopentenyldiphosphate  (cytosol)
   Genes: 1423792_._3_._peg_._1225

5. Isopentenyl-diphosphate delta3-delta2-isomerase, EC 5.3.3.2
   Isopentenyldiphosphate <-> DMAPP  (cytosol)
   Genes: 1423792_._3_._peg_._1224

6. Dimethylallyl-diphosphate:isopentenyl-diphosphate, EC 2.5.1.1
   Isopentenyldiphosphate + DMAPP -> PPi + H+ + Geranyldiphosphate  (cytosol)
   Genes: 1423792_._3_._peg_._2520

7. Geranyl-diphosphate:isopentenyl-diphosphate geranyltrans-transferase, EC 2.5.1.10
   Isopentenyldiphosphate + Geranyldiphosphate -> PPi + H+ + Farnesyldiphosphate  (cytosol)
   Genes: 1423792_._3_._peg_._2520 or 1423792_._3_._peg_._2520

8. Undecaprenyl diphosphate synthase, EC 2.5.1.31
   8 Isopentenyldiphosphate + Farnesyldiphosphate <-> 8 PPi + 8 H+ + Bactoprenyl diphosphate  (cytosol)
   Genes: 1423792_._3_._peg_._2576

9. (2E,6E)-farnesyl-diphosphate:isopentenyl-diphosphate farnesyltranstransferase (adding 3 isopentenyl units), EC 2.5.1.83
   3 Isopentenyldiphosphate + Farnesyldiphosphate -> 3 PPi + 3 H+ + all-trans-Hexaprenyl diphosphate  (cytosol)

10. (R)-Mevalonate:NAD+ oxidoreductase (CoA-acetylating), EC 1.1.1.88
   2 NAD + CoA + Mevalonic acid <-> 2 NADH + 2 H+ + HMG-CoA  (cytosol)
   Genes: 1423792_._3_._peg_._2227